291112.3 (emmamglass/ProbioticsAndWomensHealth): Fatty Acid Degradation
Organism: Photorhabdus asymbiotica
11 reactions and 17 genes.
The model file names no subsystems; reactions are grouped by the subsystem or pathway that their identifiers have in BiGG, VMH, KEGG or MetaCyc, so a group may be only a fragment of its pathway.
Gene identifiers with a prefix, such as pay:PAU_00629, appear to be sequence matches in KEGG and can belong to other species.

- FAD + Butyryl-CoA <=> Crotonyl-CoA + FADH2 in the cytosol. Butanoyl-CoA:oxygen 2-oxidoreductase (EC 1.3.3.6, 1.3.8.1, 1.3.99.-), encoded by pay:PAU_00629 or pay:PAU_02326 or pay:PAU_03261.
- H2O + Crotonyl-CoA <=> (S)-3-Hydroxybutyryl-CoA in the cytosol. Probable Enoyl-Coa Hydratase/Isomerase (EC 4.2.1.-, 4.2.1.17, 4.2.1.55), encoded by pay:PAU_03873 or pay:PAU_01915 or pay:PAU_01417 or dex:HWD60_13890.
- (S)-3-Hydroxybutyryl-CoA <=> (R)-3-Hydroxybutanoyl-CoA in the cytosol. (S)-3-Hydroxybutanoyl-CoA 3-epimerase (EC 5.1.2.3), encoded by pay:PAU_03873 or pay:PAU_01417.
- NAD + (S)-3-Hydroxybutyryl-CoA <=> Acetoacetyl-CoA + NADH + H+ in the cytosol. Long-Chain-3-Hydroxyacyl-Coa Dehydrogenase (EC 1.1.1.211, 1.1.1.35), encoded by pay:PAU_03873 or pay:PAU_01417 or malu:KU6B_13460.
- 2 Acetyl-CoA <=> CoA + Acetoacetyl-CoA in the cytosol. Acetyl-Coa C-Acyltransferase, Putative / 3-Ketoacyl-Coa Thiolase, Putative (EC 2.3.1.9), encoded by pay:PAU_03772.
- (2E)-Dodecenoyl-CoA + FADH2 => FAD + Lauroyl-CoA in the cytosol. Lauroyl-CoA:(acceptor) 2,3-oxidoreductase (EC 1.3.3.6, 1.3.99.-, 1.3.99.13), encoded by pay:PAU_00629 or pay:PAU_02326 or pay:PAU_03261.
- (2E)-Octenoyl-CoA + FADH2 => FAD + Octanoyl-CoA in the cytosol. Octanoyl-CoA:oxygen 2-oxidoreductase (EC 1.3.3.6, 1.3.99.-, 1.3.99.13), encoded by pay:PAU_00629 or pay:PAU_02326 or pay:PAU_03261.
- (2E)-Decenoyl-CoA + FADH2 => FAD + Decanoyl-CoA in the cytosol. Decanoyl-CoA:(acceptor) 2,3-oxidoreductase (EC 1.3.3.6, 1.3.99.-, 1.3.99.13), encoded by pay:PAU_00629 or pay:PAU_02326 or pay:PAU_03261.
- cis,cis-3,6-Dodecadienoyl-CoA <=> trans,cis-Lauro-2,6-dienoyl-CoA in the cytosol. cis,cis-3,6-Dodecadienoyl-CoA delta3-cis-delta2-trans-isomerase (EC 5.3.3.8), encoded by pay:PAU_03873.
- 1-Alcohol + NAD <=> NADH + H+ + RCHO in the cytosol. primary_alcohol:NAD+ oxidoreductase (EC 1.1.1.1, 1.1.1.71), encoded by pay:PAU_02030 or pay:PAU_03905 or rpa:RPA2018 or pay:PAU_02881 or bpe:BP0777 or ncl:C5F47_08205.
- RCHO + H2O + NAD <=> Fatty acid + NADH + 2 H+ in the cytosol. Aldehyde:NAD+ oxidoreductase (EC 1.2.1.3, 1.2.1.5), encoded by pay:PAU_01081 or ngg:RG540_PA08390.

Genes: pay:PAU_01081, ngg:RG540_PA08390, pay:PAU_00629, pay:PAU_02326, pay:PAU_03261, pay:PAU_03873, pay:PAU_01417, malu:KU6B_13460, pay:PAU_01915, dex:HWD60_13890, pay:PAU_02030, pay:PAU_03905, rpa:RPA2018, pay:PAU_02881, bpe:BP0777, ncl:C5F47_08205, pay:PAU_03772